439334.678 (emmamglass/ProbioticsAndWomensHealth): Phenylalanine, tyrosine and tryptophan biosynthesis
Organism: Mycobacterium avium subsp. hominissuis
17 reactions and 24 genes.
The model file names no subsystems; reactions are grouped by the subsystem or pathway that their identifiers have in BiGG, VMH, KEGG or MetaCyc, so a group may be only a fragment of its pathway.
The model names genes by KEGG entries, such as azt:TSH58p_03920. These are probably homologs, not this organism's own genes.

- Pretyrosine + H+ → H2O + CO2 + L-Phenylalanine in the cytosol. L-Arogenate hydro-lyase (decarboxylating) (EC 4.2.1.51, 4.2.1.91), encoded by azt:TSH58p_03920 or haa:A5892_18630 or cun:Cul210932_2191 or alq:C7Y71_000395 or mpa:MAP_0193.
- Shikimate + NADP ⇌ NADPH + H+ + 3-Dehydroshikimate in the cytosol. Shikimate 5-Dehydrogenase (EC 1.1.1.25, 1.1.1.282), encoded by mav:MAV_3428.
- 5-Dehydroquinate ⇌ 3-Dehydroshikimate + H2O in the cytosol. 3-DEHYDROQUINATE-DEHYDRATASE-RXN (EC 4.2.1.10), encoded by mav:MAV_3413.
- 1-(2-carboxyphenylamino)-1-deoxyribulose 5-phosphate + H+ → Indoleglycerol phosphate + H2O + CO2 in the cytosol. 1-(2-Carboxyphenylamino)-1-deoxy-D-ribulose-5-phosphate (EC 4.1.1.48), encoded by mpa:MAP_1305.
- Indoleglycerol phosphate ⇌ indol + Glyceraldehyde3-phosphate in the cytosol. (1S,2R)-1-C-(Indol-3-Yl)Glycerol 3-Phosphate D-Glyceraldehyde-3-Phosphate-Lyase (EC 4.1.2.8, 4.2.1.20), encoded by mav:MAV_3174 or mav:MAV_3173.
- L-Serine + indol → L-Tryptophan + H2O in the cytosol. L-Serine hydro-lyase (adding indoleglycerol-phosphate) (EC 4.2.1.122, 4.2.1.20), encoded by mav:MAV_3174 or mav:MAV_3173.
- H2O + Phosphoenolpyruvate + D-Erythrose4-phosphate → DAHP + Phosphate in the cytosol. Dahpsyn-Rxn.N (EC 2.5.1.54, 4.1.2.15), encoded by mav:MAV_2007 or sacg:FDZ84_20980 or mpa:MAP_1916c.
- DAHP → Phosphate + 5-Dehydroquinate in the cytosol. 3-Dehydroquinate-Synthase-Rxn.D (EC 4.2.3.4), encoded by mpa:MAP_1093.
- ATP + Shikimate ⇌ ADP + H+ + 3-phosphoshikimate in the cytosol. ATP:shikimate 3-phosphotransferase (EC 2.7.1.71), encoded by mpa:MAP_1092.
- 3-phosphoshikimate + Phosphoenolpyruvate → 5-O--1-Carboxyvinyl-3-phosphoshikimate + Phosphate in the cytosol. 3-Phosphoshikimate 1-Carboxyvinyltransferase (EC 2.5.1.19), encoded by mpa:MAP_3334.
- 5-O--1-Carboxyvinyl-3-phosphoshikimate → Phosphate + Chorismate in the cytosol. Chorismate Synthase (EC 4.2.3.5), encoded by mpa:MAP_1091.
- L-Glutamine + Chorismate → Anthranilate + Pyruvate + L-Glutamate + H+ in the cytosol. ANS (EC 4.1.3.27), encoded by sen:SACE_5354 or mav:MAV_3177.
- Anthranilate + PRPP → N-5-phosphoribosyl-anthranilate + PPi + H+ in the cytosol. ANPRT (EC 2.4.2.18), encoded by mpa:MAP_1931c or daa:AKL17_1428.
- NH3 + Chorismate → H2O + Pyruvate + H+ + Anthranilate in the cytosol. Chorismate Pyruvate-Lyase (Amino-Accepting; Anthranilate-Forming) (EC 4.1.3.27), encoded by sen:SACE_5354 or mav:MAV_3177.
- Chorismate → Prephenate in the cytosol. Chorismate Mutase (EC 5.4.99.5), encoded by mav:MAV_2817 or mavi:RC58_14735.
- Prephenate + H+ → H2O + CO2 + Phenylpyruvate in the cytosol. Prephenate Dehydratase (EC 4.2.1.51, 4.2.1.91), encoded by azt:TSH58p_03920 or haa:A5892_18630 or cun:Cul210932_2191 or alq:C7Y71_000395 or mpa:MAP_0193.
- NAD + Prephenate → NADH + CO2 + p-hydroxyphenylpyruvate in the cytosol. Prephenate Dehydrogenase (EC 1.3.1.12), encoded by mpa:MAP_0277c.